blankName (saracardoso/Metabolic_Models): Transport reactions (part 7 of 21)
Organism: Homo sapiens
4034 reactions and 586 genes.

reaction | equation | compartment | EC | gene rule | PMID
MAR05959 | histidine [extracellular] + methionine [cytosol] -> histidine [cytosol] + methionine [extracellular] | several | - | SLC7A9 and SLC7A6 and SLC3A1 | 14770309, 14770310 Closed in the default model.
MAR05865 | histidine [cytosol] + Na+ [extracellular] + tyrosine [extracellular] -> histidine [extracellular] + Na+ [cytosol] + tyrosine [cytosol] | several | - | SLC7A6 | 14770309, 14770310 Closed in the default model.
MAR05960 | histidine [extracellular] + tryptophan [cytosol] -> histidine [cytosol] + tryptophan [extracellular] | several | - | SLC7A9 and SLC7A6 and SLC3A1 | 14770309, 14770310 Closed in the default model.
MAR05870 | cysteine [extracellular] + histidine [cytosol] + Na+ [extracellular] -> cysteine [cytosol] + histidine [extracellular] + Na+ [cytosol] | several | - | SLC7A6 | 14770309, 14770310 Closed in the default model.
MAR05639 | cysteine [cytosol] + Na+ [extracellular] + serine [extracellular] -> cysteine [extracellular] + Na+ [cytosol] + serine [cytosol] | several | - | SLC7A6 or SLC1A5 or SLC1A4 | 14770309, 14770310 Closed in the default model.
MAR05718 | cysteine [extracellular] + Na+ [extracellular] + valine [cytosol] -> cysteine [cytosol] + Na+ [cytosol] + valine [extracellular] | several | - | SLC7A6 | 14770309, 14770310 Closed in the default model.
MAR05654 | cysteine [cytosol] + methionine [extracellular] + Na+ [extracellular] -> cysteine [extracellular] + methionine [cytosol] + Na+ [cytosol] | several | - | SLC7A6 or SLC7A5 | 14770309, 14770310 Closed in the default model.
MAR05719 | cysteine [extracellular] + Na+ [extracellular] + threonine [cytosol] -> cysteine [cytosol] + Na+ [cytosol] + threonine [extracellular] | several | - | SLC7A6 or SLC1A5 or SLC1A4 or SLC7A11 | 14770309, 14770310 Closed in the default model.
MAR05669 | cysteine [cytosol] + Na+ [extracellular] + tryptophan [extracellular] -> cysteine [extracellular] + Na+ [cytosol] + tryptophan [cytosol] | several | - | SLC7A6 or SLC7A5 | 14770309, 14770310 Closed in the default model.
MAR05720 | cysteine [extracellular] + homoserine [cytosol] + Na+ [extracellular] -> cysteine [cytosol] + homoserine [extracellular] + Na+ [cytosol] | several | - | SLC7A6 | 14770309, 14770310 Closed in the default model.
MAR05684 | cysteine [cytosol] + Na+ [extracellular] + phenylalanine [extracellular] -> cysteine [extracellular] + Na+ [cytosol] + phenylalanine [cytosol] | several | - | SLC7A6 | 14770309, 14770310 Closed in the default model.
MAR05721 | cysteine [extracellular] + isoleucine [cytosol] + Na+ [extracellular] -> cysteine [cytosol] + isoleucine [extracellular] + Na+ [cytosol] | several | - | SLC7A6 | 14770309, 14770310 Closed in the default model.
MAR05699 | cysteine [cytosol] + Na+ [extracellular] + tyrosine [extracellular] -> cysteine [extracellular] + Na+ [cytosol] + tyrosine [cytosol] | several | - | SLC7A6 | 14770309, 14770310 Closed in the default model.
MAR05867 | cysteine [extracellular] + lysine [cytosol] + Na+ [extracellular] -> cysteine [cytosol] + lysine [extracellular] + Na+ [cytosol] | several | - | SLC7A6 | 14770309, 14770310 Closed in the default model.
MAR05730 | cysteine [cytosol] + leucine [extracellular] + Na+ [extracellular] -> cysteine [extracellular] + leucine [cytosol] + Na+ [cytosol] | several | - | SLC7A6 | 14770309, 14770310 Closed in the default model.
MAR05869 | cysteine [extracellular] + Na+ [extracellular] + ornithine [cytosol] -> cysteine [cytosol] + Na+ [cytosol] + ornithine [extracellular] | several | - | SLC7A6 | 14770309, 14770310 Closed in the default model.
MAR05745 | cysteine [cytosol] + Na+ [extracellular] + proline [extracellular] -> cysteine [extracellular] + Na+ [cytosol] + proline [cytosol] | several | - | SLC7A6 | 14770309, 14770310 Closed in the default model.
MAR06377 | cysteine [extracellular] + Na+ [extracellular] -> cysteine [cytosol] + Na+ [cytosol] | several | - | SLC6A15 or SLC1A5 or SLC1A4 or SLC38A4 or SLC6A19 or SLC6A14 | 12845534, 10823827, 11452978, 15632147 Closed in the default model.
MAR05775 | cysteine [cytosol] + Na+ [extracellular] + valine [extracellular] -> cysteine [extracellular] + Na+ [cytosol] + valine [cytosol] | several | - | SLC7A6 | 14770309, 14770310 Closed in the default model.
MAR09599 | chloride [extracellular] + cysteine [extracellular] + 2 Na+ [extracellular] -> chloride [cytosol] + cysteine [cytosol] + 2 Na+ [cytosol] | several | - | SLC6A9 or SLC6A14 | - Closed in the default model.
MAR05790 | cysteine [cytosol] + Na+ [extracellular] + threonine [extracellular] -> cysteine [extracellular] + Na+ [cytosol] + threonine [cytosol] | several | - | SLC7A6 or SLC1A5 or SLC1A4 | 14770309, 14770310 Closed in the default model.
Transport of L-Cysteine with Symport of Sodium And Antiport of Proton by Snat5 Transporter | cysteine [extracellular] + H+ [cytosol] + Na+ [extracellular] <-> cysteine [cytosol] + H+ [extracellular] + Na+ [cytosol] | several | - | SLC38A5 | 12845534, 4652039, 18195088
MAR05805 | cysteine [cytosol] + homoserine [extracellular] + Na+ [extracellular] -> cysteine [extracellular] + homoserine [cytosol] + Na+ [cytosol] | several | - | SLC7A6 | 14770309, 14770310 Closed in the default model.
Cysteine Transport by B0At3 | chloride [extracellular] + cysteine [extracellular] + Na+ [extracellular] -> chloride [cytosol] + cysteine [cytosol] + Na+ [cytosol] | several | - | CLTRN and SLC6A18 | - Closed in the default model.
MAR05820 | cysteine [cytosol] + isoleucine [extracellular] + Na+ [extracellular] -> cysteine [extracellular] + isoleucine [cytosol] + Na+ [cytosol] | several | - | SLC7A6 | 14770309, 14770310 Closed in the default model.
MAR05092 | isoleucine [cytosol] -> isoleucine [extracellular] | several | - | (SLC7A8 and SLC3A2) or SLC7A2 or SLC7A5 or SLC36A1 or SLC7A1 or SLC43A1 or SLC7A7 or SLC7A3 or SLC43A2 | 12930836, 16288981, 911815, 10049700, 10574970, 11389679, 11557028, 11564694, 12824232, 14574404 Closed in the default model.
MAR05316 | isoleucine [extracellular] + Na+ [extracellular] -> isoleucine [cytosol] + Na+ [cytosol] | several | - | SLC6A15 or SLC6A19 or SLC6A14 | 12930836, 17322374 Closed in the default model.
MAR05511 | isoleucine [cytosol] + serine [extracellular] -> isoleucine [extracellular] + serine [cytosol] | several | - | SLC7A5 | 14770309, 14770310 Closed in the default model.
MAR05577 | homoserine [cytosol] + isoleucine [extracellular] -> homoserine [extracellular] + isoleucine [cytosol] | several | - | SLC7A5 | 14770309, 14770310 Closed in the default model.
MAR05800 | homoserine [extracellular] + Na+ [extracellular] + serine [cytosol] -> homoserine [cytosol] + Na+ [cytosol] + serine [extracellular] | several | - | SLC7A6 | 14770309, 14770310 Closed in the default model.
MAR05441 | homoserine [cytosol] -> homoserine [extracellular] | several | - | SLC43A1 | 12930836, 16288981, 911815, 10049700, 10574970, 11389679, 11557028, 11564694, 12824232, 14574404 Closed in the default model.
MAR05801 | homoserine [extracellular] + methionine [cytosol] + Na+ [extracellular] -> homoserine [cytosol] + methionine [extracellular] + Na+ [cytosol] | several | - | SLC7A6 | 14770309, 14770310 Closed in the default model.
MAR05510 | homoserine [cytosol] + serine [extracellular] -> homoserine [extracellular] + serine [cytosol] | several | - | SLC7A5 | 14770309, 14770310 Closed in the default model.
MAR05802 | homoserine [extracellular] + Na+ [extracellular] + tryptophan [cytosol] -> homoserine [cytosol] + Na+ [cytosol] + tryptophan [extracellular] | several | - | SLC7A6 | 14770309, 14770310 Closed in the default model.
MAR05521 | homoserine [cytosol] + methionine [extracellular] -> homoserine [extracellular] + methionine [cytosol] | several | - | SLC7A5 | 14770309, 14770310 Closed in the default model.
MAR05803 | homoserine [extracellular] + Na+ [extracellular] + phenylalanine [cytosol] -> homoserine [cytosol] + Na+ [cytosol] + phenylalanine [extracellular] | several | - | SLC7A6 | 14770309, 14770310 Closed in the default model.
MAR05531 | homoserine [cytosol] + tryptophan [extracellular] -> homoserine [extracellular] + tryptophan [cytosol] | several | - | SLC7A5 or ABCA1 | 14770309, 14770310 Closed in the default model.
MAR05804 | homoserine [extracellular] + Na+ [extracellular] + tyrosine [cytosol] -> homoserine [cytosol] + Na+ [cytosol] + tyrosine [extracellular] | several | - | SLC7A6 | 14770309, 14770310 Closed in the default model.
MAR05548 | homoserine [cytosol] + tyrosine [extracellular] -> homoserine [extracellular] + tyrosine [cytosol] | several | - | SLC7A5 | 14770309, 14770310 Closed in the default model.
MAR05806 | homoserine [extracellular] + leucine [cytosol] + Na+ [extracellular] -> homoserine [cytosol] + leucine [extracellular] + Na+ [cytosol] | several | - | SLC7A6 | 14770309, 14770310 Closed in the default model.
MAR05566 | homoserine [cytosol] + proline [extracellular] -> homoserine [extracellular] + proline [cytosol] | several | - | SLC7A5 | 14770309, 14770310 Closed in the default model.
MAR05807 | homoserine [extracellular] + Na+ [extracellular] + proline [cytosol] -> homoserine [cytosol] + Na+ [cytosol] + proline [extracellular] | several | - | SLC7A6 | 14770309, 14770310 Closed in the default model.
MAR05573 | homoserine [cytosol] + valine [extracellular] -> homoserine [extracellular] + valine [cytosol] | several | - | SLC7A5 | 14770309, 14770310 Closed in the default model.
MAR05808 | asparagine [cytosol] + homoserine [extracellular] + Na+ [extracellular] -> asparagine [extracellular] + homoserine [cytosol] + Na+ [cytosol] | several | - | SLC7A6 | 14770309, 14770310 Closed in the default model.
MAR05575 | homoserine [cytosol] + threonine [extracellular] -> homoserine [extracellular] + threonine [cytosol] | several | - | SLC7A5 | 14770309, 14770310 Closed in the default model.
MAR05809 | homoserine [extracellular] + Na+ [extracellular] + valine [cytosol] -> homoserine [cytosol] + Na+ [cytosol] + valine [extracellular] | several | - | SLC7A6 | 14770309, 14770310 Closed in the default model.
MAR05645 | homoserine [cytosol] + Na+ [extracellular] + serine [extracellular] -> homoserine [extracellular] + Na+ [cytosol] + serine [cytosol] | several | - | SLC7A6 or SLC7A5 | 14770309, 14770310 Closed in the default model.
MAR05810 | homoserine [extracellular] + Na+ [extracellular] + threonine [cytosol] -> homoserine [cytosol] + Na+ [cytosol] + threonine [extracellular] | several | - | SLC7A6 | 14770309, 14770310 Closed in the default model.
MAR05660 | homoserine [cytosol] + methionine [extracellular] + Na+ [extracellular] -> homoserine [extracellular] + methionine [cytosol] + Na+ [cytosol] | several | - | SLC7A6 or SLC7A5 | 14770309, 14770310 Closed in the default model.
MAR05811 | homoserine [extracellular] + isoleucine [cytosol] + Na+ [extracellular] -> homoserine [cytosol] + isoleucine [extracellular] + Na+ [cytosol] | several | - | SLC7A6 | 14770309, 14770310 Closed in the default model.
MAR05675 | homoserine [cytosol] + Na+ [extracellular] + tryptophan [extracellular] -> homoserine [extracellular] + Na+ [cytosol] + tryptophan [cytosol] | several | - | SLC7A6 or SLC7A5 | 14770309, 14770310 Closed in the default model.
MAR05897 | homoserine [extracellular] + lysine [cytosol] + Na+ [extracellular] -> homoserine [cytosol] + lysine [extracellular] + Na+ [cytosol] | several | - | SLC7A6 | 14770309, 14770310 Closed in the default model.
MAR05690 | homoserine [cytosol] + Na+ [extracellular] + phenylalanine [extracellular] -> homoserine [extracellular] + Na+ [cytosol] + phenylalanine [cytosol] | several | - | SLC7A6 | 14770309, 14770310 Closed in the default model.
MAR05899 | homoserine [extracellular] + Na+ [extracellular] + ornithine [cytosol] -> homoserine [cytosol] + Na+ [cytosol] + ornithine [extracellular] | several | - | SLC7A6 | 14770309, 14770310 Closed in the default model.
MAR05705 | homoserine [cytosol] + Na+ [extracellular] + tyrosine [extracellular] -> homoserine [extracellular] + Na+ [cytosol] + tyrosine [cytosol] | several | - | SLC7A6 | 14770309, 14770310 Closed in the default model.
MAR05900 | histidine [cytosol] + homoserine [extracellular] + Na+ [extracellular] -> histidine [extracellular] + homoserine [cytosol] + Na+ [cytosol] | several | - | SLC7A6 | 14770309, 14770310 Closed in the default model.
MAR05961 | histidine [extracellular] + phenylalanine [cytosol] -> histidine [cytosol] + phenylalanine [extracellular] | several | - | SLC7A9 and SLC7A6 and SLC3A1 | 14770309, 14770310 Closed in the default model.
MAR05875 | histidine [cytosol] + leucine [extracellular] + Na+ [extracellular] -> histidine [extracellular] + leucine [cytosol] + Na+ [cytosol] | several | - | SLC7A6 | 14770309, 14770310 Closed in the default model.
MAR05962 | histidine [extracellular] + tyrosine [cytosol] -> histidine [cytosol] + tyrosine [extracellular] | several | - | SLC7A9 and SLC7A6 and SLC3A1 | 14770309, 14770310 Closed in the default model.
MAR05880 | histidine [cytosol] + Na+ [extracellular] + proline [extracellular] -> histidine [extracellular] + Na+ [cytosol] + proline [cytosol] | several | - | SLC7A6 | 14770309, 14770310 Closed in the default model.
MAR05963 | cysteine [cytosol] + histidine [extracellular] -> cysteine [extracellular] + histidine [cytosol] | several | - | SLC7A9 and SLC7A6 and SLC3A1 | 14770309, 14770310 Closed in the default model.
MAR05890 | histidine [cytosol] + Na+ [extracellular] + valine [extracellular] -> histidine [extracellular] + Na+ [cytosol] + valine [cytosol] | several | - | SLC7A6 | 14770309, 14770310 Closed in the default model.
MAR05964 | histidine [extracellular] + leucine [cytosol] -> histidine [cytosol] + leucine [extracellular] | several | - | SLC7A9 and SLC7A6 and SLC3A1 | 14770309, 14770310 Closed in the default model.
MAR05895 | histidine [cytosol] + Na+ [extracellular] + threonine [extracellular] -> histidine [extracellular] + Na+ [cytosol] + threonine [cytosol] | several | - | SLC7A6 | 14770309, 14770310 Closed in the default model.
MAR05965 | histidine [extracellular] + proline [cytosol] -> histidine [cytosol] + proline [extracellular] | several | - | SLC7A9 and SLC7A6 and SLC3A1 | 14770309, 14770310 Closed in the default model.
MAR05905 | histidine [cytosol] + isoleucine [extracellular] + Na+ [extracellular] -> histidine [extracellular] + isoleucine [cytosol] + Na+ [cytosol] | several | - | SLC7A6 | 14770309, 14770310 Closed in the default model.
MAR05966 | asparagine [cytosol] + histidine [extracellular] -> asparagine [extracellular] + histidine [cytosol] | several | - | SLC7A9 and SLC7A6 and SLC3A1 | 14770309, 14770310 Closed in the default model.
MAR06303 | H+ [cytosol] + histidine [cytosol] + lysine [mitochondria] -> H+ [mitochondria] + histidine [mitochondria] + lysine [cytosol] | several | - | SLC25A2 | 14598172 Closed in the default model.
MAR06304 | histidine [mitochondria] + lysine [cytosol] + H+ [inner mitochondria] -> H+ [mitochondria] + histidine [cytosol] + lysine [mitochondria] | several | - | SLC25A2 | 14598172 Closed in the default model.
MAR06313 | H+ [cytosol] + histidine [cytosol] + ornithine [mitochondria] -> H+ [mitochondria] + histidine [mitochondria] + ornithine [cytosol] | several | - | SLC25A15 or SLC25A2 | 14598172 Closed in the default model.
MAR06314 | histidine [mitochondria] + ornithine [cytosol] + H+ [inner mitochondria] -> H+ [mitochondria] + histidine [cytosol] + ornithine [mitochondria] | several | - | SLC25A15 or SLC25A2 | 14598172 Closed in the default model.
MAR06325 | histidine [cytosol] + H+ [inner mitochondria] -> H+ [mitochondria] + histidine [mitochondria] | several | - | SLC25A2 | - Closed in the default model.
MAR06326 | histidine [mitochondria] + H+ [inner mitochondria] -> H+ [mitochondria] + histidine [cytosol] | several | - | SLC25A2 | 14598172, 8132483 Closed in the default model.
MAR05105 | H+ [cytosol] + ornithine [mitochondria] -> H+ [mitochondria] + ornithine [cytosol] | several | - | SLC25A15 or SLC25A2 | 14598172, 8132483 Closed in the default model.
MAR05854 | Na+ [extracellular] + ornithine [cytosol] + tryptophan [extracellular] -> Na+ [cytosol] + ornithine [extracellular] + tryptophan [cytosol] | several | - | SLC7A6 | 14770309, 14770310 Closed in the default model.
MAR05940 | alanine [cytosol] + ornithine [extracellular] -> alanine [extracellular] + ornithine [cytosol] | several | - | SLC7A9 and SLC7A6 and SLC3A1 | 14770309, 14770310 Closed in the default model.
MAR05859 | Na+ [extracellular] + ornithine [cytosol] + phenylalanine [extracellular] -> Na+ [cytosol] + ornithine [extracellular] + phenylalanine [cytosol] | several | - | SLC7A6 | 14770309, 14770310 Closed in the default model.
MAR05941 | glutamine [cytosol] + ornithine [extracellular] -> glutamine [extracellular] + ornithine [cytosol] | several | - | SLC7A9 and SLC7A6 and SLC3A1 | 14770309, 14770310 Closed in the default model.
MAR05864 | Na+ [extracellular] + ornithine [cytosol] + tyrosine [extracellular] -> Na+ [cytosol] + ornithine [extracellular] + tyrosine [cytosol] | several | - | SLC7A6 | 14770309, 14770310 Closed in the default model.
MAR05942 | ornithine [extracellular] + serine [cytosol] -> ornithine [cytosol] + serine [extracellular] | several | - | SLC7A9 and SLC7A6 and SLC3A1 | 14770309, 14770310 Closed in the default model.
MAR05874 | leucine [extracellular] + Na+ [extracellular] + ornithine [cytosol] -> leucine [cytosol] + Na+ [cytosol] + ornithine [extracellular] | several | - | SLC7A6 | 14770309, 14770310 Closed in the default model.
MAR05526 | leucine [cytosol] + tryptophan [extracellular] -> leucine [extracellular] + tryptophan [cytosol] | several | - | SLC7A5 | 14770309, 14770310 Closed in the default model.
MAR05562 | isoleucine [cytosol] + leucine [extracellular] -> isoleucine [extracellular] + leucine [cytosol] | several | - | SLC7A5 | 14770309, 14770310 Closed in the default model.
MAR05815 | isoleucine [extracellular] + Na+ [extracellular] + serine [cytosol] -> isoleucine [cytosol] + Na+ [cytosol] + serine [extracellular] | several | - | SLC7A6 | 14770309, 14770310 Closed in the default model.
MAR05522 | isoleucine [cytosol] + methionine [extracellular] -> isoleucine [extracellular] + methionine [cytosol] | several | - | SLC7A5 | 14770309, 14770310 Closed in the default model.
MAR05816 | isoleucine [extracellular] + methionine [cytosol] + Na+ [extracellular] -> isoleucine [cytosol] + methionine [extracellular] + Na+ [cytosol] | several | - | SLC7A6 | 14770309, 14770310 Closed in the default model.
MAR05532 | isoleucine [cytosol] + tryptophan [extracellular] -> isoleucine [extracellular] + tryptophan [cytosol] | several | - | SLC7A5 or ABCA1 | 14770309, 14770310 Closed in the default model.
MAR05817 | isoleucine [extracellular] + Na+ [extracellular] + tryptophan [cytosol] -> isoleucine [cytosol] + Na+ [cytosol] + tryptophan [extracellular] | several | - | SLC7A6 | 14770309, 14770310 Closed in the default model.
MAR05541 | isoleucine [cytosol] + phenylalanine [extracellular] -> isoleucine [extracellular] + phenylalanine [cytosol] | several | - | SLC7A5 or ABCA1 | 14770309, 14770310 Closed in the default model.
MAR05818 | isoleucine [extracellular] + Na+ [extracellular] + phenylalanine [cytosol] -> isoleucine [cytosol] + Na+ [cytosol] + phenylalanine [extracellular] | several | - | SLC7A6 | 14770309, 14770310 Closed in the default model.
MAR05549 | isoleucine [cytosol] + tyrosine [extracellular] -> isoleucine [extracellular] + tyrosine [cytosol] | several | - | SLC7A5 | 14770309, 14770310 Closed in the default model.
MAR05819 | isoleucine [extracellular] + Na+ [extracellular] + tyrosine [cytosol] -> isoleucine [cytosol] + Na+ [cytosol] + tyrosine [extracellular] | several | - | SLC7A6 | 14770309, 14770310 Closed in the default model.
MAR05567 | isoleucine [cytosol] + proline [extracellular] -> isoleucine [extracellular] + proline [cytosol] | several | - | SLC7A5 | 14770309, 14770310 Closed in the default model.
MAR05821 | isoleucine [extracellular] + leucine [cytosol] + Na+ [extracellular] -> isoleucine [cytosol] + leucine [extracellular] + Na+ [cytosol] | several | - | SLC7A6 | 14770309, 14770310 Closed in the default model.
MAR05574 | isoleucine [cytosol] + valine [extracellular] -> isoleucine [extracellular] + valine [cytosol] | several | - | SLC7A5 | 14770309, 14770310 Closed in the default model.
MAR05822 | isoleucine [extracellular] + Na+ [extracellular] + proline [cytosol] -> isoleucine [cytosol] + Na+ [cytosol] + proline [extracellular] | several | - | SLC7A6 | 14770309, 14770310 Closed in the default model.
MAR05576 | isoleucine [cytosol] + threonine [extracellular] -> isoleucine [extracellular] + threonine [cytosol] | several | - | SLC7A5 | 14770309, 14770310 Closed in the default model.
MAR05823 | asparagine [cytosol] + isoleucine [extracellular] + Na+ [extracellular] -> asparagine [extracellular] + isoleucine [cytosol] + Na+ [cytosol] | several | - | SLC7A6 | 14770309, 14770310 Closed in the default model.
MAR05646 | isoleucine [cytosol] + Na+ [extracellular] + serine [extracellular] -> isoleucine [extracellular] + Na+ [cytosol] + serine [cytosol] | several | - | SLC7A6 or SLC7A5 | 14770309, 14770310 Closed in the default model.
MAR05824 | isoleucine [extracellular] + Na+ [extracellular] + valine [cytosol] -> isoleucine [cytosol] + Na+ [cytosol] + valine [extracellular] | several | - | SLC7A6 | 14770309, 14770310 Closed in the default model.
MAR05661 | isoleucine [cytosol] + methionine [extracellular] + Na+ [extracellular] -> isoleucine [extracellular] + methionine [cytosol] + Na+ [cytosol] | several | - | SLC7A6 or SLC7A5 | 14770309, 14770310 Closed in the default model.
MAR05825 | isoleucine [extracellular] + Na+ [extracellular] + threonine [cytosol] -> isoleucine [cytosol] + Na+ [cytosol] + threonine [extracellular] | several | - | SLC7A6 | 14770309, 14770310 Closed in the default model.
MAR05676 | isoleucine [cytosol] + Na+ [extracellular] + tryptophan [extracellular] -> isoleucine [extracellular] + Na+ [cytosol] + tryptophan [cytosol] | several | - | SLC7A6 or SLC7A5 | 14770309, 14770310 Closed in the default model.
MAR05826 | homoserine [cytosol] + isoleucine [extracellular] + Na+ [extracellular] -> homoserine [extracellular] + isoleucine [cytosol] + Na+ [cytosol] | several | - | SLC7A6 | 14770309, 14770310 Closed in the default model.
MAR06379 | homoserine [extracellular] + Na+ [extracellular] -> homoserine [cytosol] + Na+ [cytosol] | several | - | SLC7A2 or SLC7A1 or SLC7A3 | 12845534, 10823827, 11452978, 15632147 Closed in the default model.
MAR05735 | homoserine [cytosol] + leucine [extracellular] + Na+ [extracellular] -> homoserine [extracellular] + leucine [cytosol] + Na+ [cytosol] | several | - | SLC7A6 | 14770309, 14770310 Closed in the default model.
MAR06383 | H+ [cytosol] + homoserine [extracellular] + Na+ [extracellular] -> H+ [extracellular] + homoserine [cytosol] + Na+ [cytosol] | several | - | SLC7A2 or SLC7A1 or SLC7A3 | 12845534 Closed in the default model.
MAR05750 | homoserine [cytosol] + Na+ [extracellular] + proline [extracellular] -> homoserine [extracellular] + Na+ [cytosol] + proline [cytosol] | several | - | SLC7A6 | 14770309, 14770310 Closed in the default model.
MAR05087 | proline [cytosol] -> proline [extracellular] | several | - | SLC7A2 or SLC7A8 or SLC7A5 or SLC36A1 or SLC7A1 or SLC43A1 or SLC7A7 or SLC7A3 or SLC43A2 | 12930836, 16288981, 911815, 10049700, 10574970, 11389679, 11557028, 11564694, 12824232, 14574404 Closed in the default model.
MAR05322 | Na+ [extracellular] + proline [extracellular] -> Na+ [cytosol] + proline [cytosol] | several | - | SLC6A7 or SLC6A15 or SLC38A1 or SLC38A2 or SLC38A4 or SLC6A20 | 12845534, 10823827, 11452978, 15632147 Closed in the default model.
MAR05506 | proline [cytosol] + serine [extracellular] -> proline [extracellular] + serine [cytosol] | several | - | SLC7A5 | 14770309, 14770310 Closed in the default model.
MAR05517 | methionine [cytosol] + proline [extracellular] -> methionine [extracellular] + proline [cytosol] | several | - | SLC7A5 | 14770309, 14770310 Closed in the default model.
MAR05650 | methionine [extracellular] + Na+ [extracellular] + serine [cytosol] -> methionine [cytosol] + Na+ [cytosol] + serine [extracellular] | several | - | SLC7A6 or SLC7A5 | 14770309, 14770310 Closed in the default model.
MAR05512 | methionine [cytosol] + tryptophan [extracellular] -> methionine [extracellular] + tryptophan [cytosol] | several | - | SLC7A5 | 14770309, 14770310 Closed in the default model.
MAR05651 | methionine [extracellular] + Na+ [extracellular] + tryptophan [cytosol] -> methionine [cytosol] + Na+ [cytosol] + tryptophan [extracellular] | several | - | SLC7A6 or SLC7A5 | 14770309, 14770310 Closed in the default model.
MAR05513 | methionine [cytosol] + phenylalanine [extracellular] -> methionine [extracellular] + phenylalanine [cytosol] | several | - | SLC7A5 | 14770309, 14770310 Closed in the default model.
MAR05652 | methionine [extracellular] + Na+ [extracellular] + phenylalanine [cytosol] -> methionine [cytosol] + Na+ [cytosol] + phenylalanine [extracellular] | several | - | SLC7A6 or SLC7A5 | 14770309, 14770310 Closed in the default model.
MAR05514 | methionine [cytosol] + tyrosine [extracellular] -> methionine [extracellular] + tyrosine [cytosol] | several | - | SLC7A5 | 14770309, 14770310 Closed in the default model.
MAR05653 | methionine [extracellular] + Na+ [extracellular] + tyrosine [cytosol] -> methionine [cytosol] + Na+ [cytosol] + tyrosine [extracellular] | several | - | SLC7A6 or SLC7A5 | 14770309, 14770310 Closed in the default model.
MAR05519 | methionine [cytosol] + valine [extracellular] -> methionine [extracellular] + valine [cytosol] | several | - | SLC7A5 | 14770309, 14770310 Closed in the default model.
MAR05655 | leucine [cytosol] + methionine [extracellular] + Na+ [extracellular] -> leucine [extracellular] + methionine [cytosol] + Na+ [cytosol] | several | - | SLC7A6 or SLC7A5 | 14770309, 14770310 Closed in the default model.
MAR05725 | leucine [extracellular] + Na+ [extracellular] + serine [cytosol] -> leucine [cytosol] + Na+ [cytosol] + serine [extracellular] | several | - | SLC7A6 | 14770309, 14770310 Closed in the default model.
MAR05535 | leucine [cytosol] + phenylalanine [extracellular] -> leucine [extracellular] + phenylalanine [cytosol] | several | - | SLC7A5 or ABCA1 | 14770309, 14770310 Closed in the default model.
MAR05726 | leucine [extracellular] + methionine [cytosol] + Na+ [extracellular] -> leucine [cytosol] + methionine [extracellular] + Na+ [cytosol] | several | - | SLC7A6 | 14770309, 14770310 Closed in the default model.
MAR05543 | leucine [cytosol] + tyrosine [extracellular] -> leucine [extracellular] + tyrosine [cytosol] | several | - | SLC7A5 | 14770309, 14770310 Closed in the default model.
MAR05727 | leucine [extracellular] + Na+ [extracellular] + tryptophan [cytosol] -> leucine [cytosol] + Na+ [cytosol] + tryptophan [extracellular] | several | - | SLC7A6 | 14770309, 14770310 Closed in the default model.
MAR05557 | leucine [cytosol] + proline [extracellular] -> leucine [extracellular] + proline [cytosol] | several | - | SLC7A5 | 14770309, 14770310 Closed in the default model.
MAR05728 | leucine [extracellular] + Na+ [extracellular] + phenylalanine [cytosol] -> leucine [cytosol] + Na+ [cytosol] + phenylalanine [extracellular] | several | - | SLC7A6 | 14770309, 14770310 Closed in the default model.
MAR05559 | leucine [cytosol] + valine [extracellular] -> leucine [extracellular] + valine [cytosol] | several | - | SLC7A5 | 14770309, 14770310 Closed in the default model.
MAR05729 | leucine [extracellular] + Na+ [extracellular] + tyrosine [cytosol] -> leucine [cytosol] + Na+ [cytosol] + tyrosine [extracellular] | several | - | SLC7A6 | 14770309, 14770310 Closed in the default model.
MAR05560 | leucine [cytosol] + threonine [extracellular] -> leucine [extracellular] + threonine [cytosol] | several | - | SLC7A5 | 14770309, 14770310 Closed in the default model.
MAR05731 | leucine [extracellular] + Na+ [extracellular] + proline [cytosol] -> leucine [cytosol] + Na+ [cytosol] + proline [extracellular] | several | - | SLC7A6 | 14770309, 14770310 Closed in the default model.
MAR05640 | leucine [cytosol] + Na+ [extracellular] + serine [extracellular] -> leucine [extracellular] + Na+ [cytosol] + serine [cytosol] | several | - | SLC7A6 or SLC7A5 | 14770309, 14770310 Closed in the default model.
MAR05733 | leucine [extracellular] + Na+ [extracellular] + valine [cytosol] -> leucine [cytosol] + Na+ [cytosol] + valine [extracellular] | several | - | SLC7A6 | 14770309, 14770310 Closed in the default model.
MAR05670 | leucine [cytosol] + Na+ [extracellular] + tryptophan [extracellular] -> leucine [extracellular] + Na+ [cytosol] + tryptophan [cytosol] | several | - | SLC7A6 or SLC7A5 | 14770309, 14770310 Closed in the default model.
MAR05734 | leucine [extracellular] + Na+ [extracellular] + threonine [cytosol] -> leucine [cytosol] + Na+ [cytosol] + threonine [extracellular] | several | - | SLC7A6 | 14770309, 14770310 Closed in the default model.
MAR05685 | leucine [cytosol] + Na+ [extracellular] + phenylalanine [extracellular] -> leucine [extracellular] + Na+ [cytosol] + phenylalanine [cytosol] | several | - | SLC7A6 | 14770309, 14770310 Closed in the default model.
MAR05736 | isoleucine [cytosol] + leucine [extracellular] + Na+ [extracellular] -> isoleucine [extracellular] + leucine [cytosol] + Na+ [cytosol] | several | - | SLC7A6 | 14770309, 14770310 Closed in the default model.
MAR05902 | isoleucine [extracellular] + lysine [cytosol] + Na+ [extracellular] -> isoleucine [cytosol] + lysine [extracellular] + Na+ [cytosol] | several | - | SLC7A6 | 14770309, 14770310 Closed in the default model.
MAR05691 | isoleucine [cytosol] + Na+ [extracellular] + phenylalanine [extracellular] -> isoleucine [extracellular] + Na+ [cytosol] + phenylalanine [cytosol] | several | - | SLC7A6 | 14770309, 14770310 Closed in the default model.
MAR05904 | isoleucine [extracellular] + Na+ [extracellular] + ornithine [cytosol] -> isoleucine [cytosol] + Na+ [cytosol] + ornithine [extracellular] | several | - | SLC7A6 | 14770309, 14770310 Closed in the default model.
MAR05706 | isoleucine [cytosol] + Na+ [extracellular] + tyrosine [extracellular] -> isoleucine [extracellular] + Na+ [cytosol] + tyrosine [cytosol] | several | - | SLC7A6 | 14770309, 14770310 Closed in the default model.
MAR09594 | chloride [extracellular] + isoleucine [extracellular] + 2 Na+ [extracellular] -> chloride [cytosol] + isoleucine [cytosol] + 2 Na+ [cytosol] | several | - | SLC6A9 or SLC6A14 | - Closed in the default model.
MAR05751 | isoleucine [cytosol] + Na+ [extracellular] + proline [extracellular] -> isoleucine [extracellular] + Na+ [cytosol] + proline [cytosol] | several | - | SLC7A6 | 14770309, 14770310 Closed in the default model.
Iso-Leucine Transport by B0At3 | chloride [extracellular] + isoleucine [extracellular] + Na+ [extracellular] -> chloride [cytosol] + isoleucine [cytosol] + Na+ [cytosol] | several | - | CLTRN and SLC6A18 | - Closed in the default model.
MAR05781 | isoleucine [cytosol] + Na+ [extracellular] + valine [extracellular] -> isoleucine [extracellular] + Na+ [cytosol] + valine [cytosol] | several | - | SLC7A6 | 14770309, 14770310 Closed in the default model.
MAR05089 | valine [cytosol] -> valine [extracellular] | several | - | (SLC7A8 and SLC3A2) or SLC7A2 or SLC7A5 or SLC36A1 or SLC7A1 or SLC43A1 or SLC7A7 or SLC7A3 or SLC43A2 | 12930836, 16288981, 911815, 10049700, 10574970, 11389679, 11557028, 11564694, 12824232, 14574404 Closed in the default model.
MAR05314 | Na+ [extracellular] + valine [extracellular] -> Na+ [cytosol] + valine [cytosol] | several | - | SLC6A15 or SLC6A19 or SLC6A14 | 12930836, 17322374 Closed in the default model.
MAR05643 | Na+ [extracellular] + serine [extracellular] + valine [cytosol] -> Na+ [cytosol] + serine [cytosol] + valine [extracellular] | several | - | SLC7A6 or SLC7A5 | 14770309, 14770310 Closed in the default model.
MAR05501 | serine [cytosol] + tryptophan [extracellular] -> serine [extracellular] + tryptophan [cytosol] | several | - | SLC7A5 | 14770309, 14770310 Closed in the default model.
MAR05079 | serine [extracellular] -> serine [cytosol] | several | - | (SLC7A8 and SLC3A2) or SLC7A2 or SLC7A5 or SLC36A1 or SLC7A10 or SLC7A1 or SLC43A1 or SLC7A7 or SLC7A3 or SLC43A2 | 12930836, 16288981, 911815, 10049700, 10574970, 11389679, 11557028, 11564694, 12824232, 14574404 Closed in the default model.
MAR05503 | serine [cytosol] + tyrosine [extracellular] -> serine [extracellular] + tyrosine [cytosol] | several | - | SLC7A5 | 14770309, 14770310 Closed in the default model.
MAR05502 | phenylalanine [cytosol] + serine [extracellular] -> phenylalanine [extracellular] + serine [cytosol] | several | - | SLC7A5 | 14770309, 14770310 Closed in the default model.
MAR05319 | Na+ [extracellular] + phenylalanine [extracellular] -> Na+ [cytosol] + phenylalanine [cytosol] | several | - | SLC7A2 or SLC38A1 or SLC38A2 or SLC38A4 or SLC7A1 or SLC7A3 or SLC6A19 or SLC6A14 | - Closed in the default model.
MAR05082 | phenylalanine [cytosol] -> phenylalanine [extracellular] | several | - | (SLC7A8 and SLC3A2) or SLC7A2 or SLC7A5 or SLC16A10 or SLC36A1 or SLC7A1 or SLC43A1 or SLC7A7 or SLC7A3 or SLC43A2 | 12930836, 16288981, 911815, 10049700, 10574970, 11389679, 11557028, 11564694, 12824232, 14574404 Closed in the default model.
MAR05680 | Na+ [extracellular] + phenylalanine [extracellular] + serine [cytosol] -> Na+ [cytosol] + phenylalanine [cytosol] + serine [extracellular] | several | - | SLC7A6 | 14770309, 14770310 Closed in the default model.
MAR05523 | phenylalanine [cytosol] + tryptophan [extracellular] -> phenylalanine [extracellular] + tryptophan [cytosol] | several | - | SLC7A5 | 14770309, 14770310 Closed in the default model.
MAR05681 | methionine [cytosol] + Na+ [extracellular] + phenylalanine [extracellular] -> methionine [extracellular] + Na+ [cytosol] + phenylalanine [cytosol] | several | - | SLC7A6 | 14770309, 14770310 Closed in the default model.
MAR05656 | methionine [extracellular] + Na+ [extracellular] + proline [cytosol] -> methionine [cytosol] + Na+ [cytosol] + proline [extracellular] | several | - | SLC7A6 or SLC7A5 | 14770309, 14770310 Closed in the default model.
MAR05520 | methionine [cytosol] + threonine [extracellular] -> methionine [extracellular] + threonine [cytosol] | several | - | SLC7A5 | 14770309, 14770310 Closed in the default model.
MAR05658 | methionine [extracellular] + Na+ [extracellular] + valine [cytosol] -> methionine [cytosol] + Na+ [cytosol] + valine [extracellular] | several | - | SLC7A6 or SLC7A5 | 14770309, 14770310 Closed in the default model.
MAR05635 | methionine [cytosol] + Na+ [extracellular] + serine [extracellular] -> methionine [extracellular] + Na+ [cytosol] + serine [cytosol] | several | - | SLC7A6 or SLC7A5 | 14770309, 14770310 Closed in the default model.
MAR05659 | methionine [extracellular] + Na+ [extracellular] + threonine [cytosol] -> methionine [cytosol] + Na+ [cytosol] + threonine [extracellular] | several | - | SLC7A6 or SLC7A5 | 14770309, 14770310 Closed in the default model.
MAR05666 | methionine [cytosol] + Na+ [extracellular] + tryptophan [extracellular] -> methionine [extracellular] + Na+ [cytosol] + tryptophan [cytosol] | several | - | SLC7A6 or SLC7A5 | 14770309, 14770310 Closed in the default model.
MAR05847 | lysine [cytosol] + methionine [extracellular] + Na+ [extracellular] -> lysine [extracellular] + methionine [cytosol] + Na+ [cytosol] | several | - | SLC7A6 | 14770309, 14770310 Closed in the default model.
MAR05910 | lysine [extracellular] + serine [cytosol] -> lysine [cytosol] + serine [extracellular] | several | - | SLC7A9 and SLC7A6 and SLC3A1 | 14770309, 14770310 Closed in the default model.
MAR05852 | lysine [cytosol] + Na+ [extracellular] + tryptophan [extracellular] -> lysine [extracellular] + Na+ [cytosol] + tryptophan [cytosol] | several | - | SLC7A6 | 14770309, 14770310 Closed in the default model.
MAR05911 | lysine [extracellular] + methionine [cytosol] -> lysine [cytosol] + methionine [extracellular] | several | - | SLC7A9 and SLC7A6 and SLC3A1 | 14770309, 14770310 Closed in the default model.
MAR05857 | lysine [cytosol] + Na+ [extracellular] + phenylalanine [extracellular] -> lysine [extracellular] + Na+ [cytosol] + phenylalanine [cytosol] | several | - | SLC7A6 | 14770309, 14770310 Closed in the default model.
MAR05912 | lysine [extracellular] + tryptophan [cytosol] -> lysine [cytosol] + tryptophan [extracellular] | several | - | SLC7A9 and SLC7A6 and SLC3A1 | 14770309, 14770310 Closed in the default model.
MAR05862 | lysine [cytosol] + Na+ [extracellular] + tyrosine [extracellular] -> lysine [extracellular] + Na+ [cytosol] + tyrosine [cytosol] | several | - | SLC7A6 | 14770309, 14770310 Closed in the default model.
MAR05913 | lysine [extracellular] + phenylalanine [cytosol] -> lysine [cytosol] + phenylalanine [extracellular] | several | - | SLC7A9 and SLC7A6 and SLC3A1 | 14770309, 14770310 Closed in the default model.